blankName (saracardoso/Metabolic_Models): Transport reactions (part 3 of 20)
Organism: Homo sapiens
4034 reactions and 586 genes.

322. Glucuronidated Compound Transport
   bilirubin-monoglucuronoside [cytosol] => bilirubin-monoglucuronoside [endoplasmic reticulum] Closed in the default model.

323. MAR01897
   ATP [endoplasmic reticulum] + bilirubin-monoglucuronoside [endoplasmic reticulum] + H2O [endoplasmic reticulum] => ADP [endoplasmic reticulum] + bilirubin-monoglucuronoside [extracellular] + H+ [endoplasmic reticulum] + Pi [endoplasmic reticulum]
   Genes: ABCC2 or ABCC1
   Evidence: PMID 16983557, 16847695 Closed in the default model.

324. MAR06162
   bilirubin-monoglucuronoside [extracellular] + HCO3- [cytosol] + S-glutathionyl-ethacrynic acid [cytosol] => bilirubin-monoglucuronoside [cytosol] + HCO3- [extracellular] + S-glutathionyl-ethacrynic acid [extracellular]
   Genes: SLCO1B1
   Evidence: PMID 14579113, 11076396 Closed in the default model.

325. MAR08632
   bilirubin-monoglucuronoside [extracellular] + HCO3- [cytosol] => bilirubin-monoglucuronoside [cytosol] + HCO3- [extracellular]
   Genes: SLCO1B3 or SLCO1B1 Closed in the default model.

326. MAR06108
   bilirubin [extracellular] + glutathionyl-leukotriene C4 [cytosol] + HCO3- [cytosol] => bilirubin [cytosol] + glutathionyl-leukotriene C4 [extracellular] + HCO3- [extracellular]
   Genes: SLCO1A2 and SLCO1B3
   Evidence: PMID 14579113, 11076396 Closed in the default model.

327. MAR06109
   bilirubin [extracellular] + HCO3- [cytosol] + S-glutathionyl-2-4-dinitrobenzene [cytosol] => bilirubin [cytosol] + HCO3- [extracellular] + S-glutathionyl-2-4-dinitrobenzene [extracellular]
   Genes: SLCO1A2 and SLCO1B3
   Evidence: PMID 14579113, 11076396 Closed in the default model.

328. MAR06110
   bilirubin [extracellular] + HCO3- [cytosol] + S-glutathionyl-ethacrynic acid [cytosol] => bilirubin [cytosol] + HCO3- [extracellular] + S-glutathionyl-ethacrynic acid [extracellular]
   Genes: SLCO1A2 and SLCO1B3
   Evidence: PMID 14579113, 11076396 Closed in the default model.

329. MAR06243
   serotonin [cytosol] => serotonin [extracellular]
   Genes: SLC22A2 or SLC22A3 or SLC29A4 or SLC22A1
   Evidence: PMID 12883891 Closed in the default model.

330. MAR06215
   GSH [cytosol] + HCO3- [cytosol] + serotonin [extracellular] => GSH [extracellular] + HCO3- [extracellular] + serotonin [cytosol]
   Genes: SLCO1A2 and SLCO1B3
   Evidence: PMID 14579113 Closed in the default model.

331. Serotonin Transport by Ent4
   H+ [extracellular] + serotonin [extracellular] <=> H+ [cytosol] + serotonin [cytosol]
   Genes: SLC29A4

332. MAR06244
   2 K+ [cytosol] + 2 Na+ [extracellular] + serotonin [extracellular] => 2 K+ [extracellular] + 2 Na+ [cytosol] + serotonin [cytosol]
   Genes: SLC6A4 Closed in the default model.

333. MAR09612
   Na+ [extracellular] + serotonin [extracellular] => Na+ [cytosol] + serotonin [cytosol] Closed in the default model.

334. MAR06241
   noradrenaline [cytosol] <=> noradrenaline [extracellular]
   Genes: SLC22A2 or SLC22A3 or SLC29A4 or SLC22A1
   Evidence: PMID 12883891

335. MAR06214
   GSH [cytosol] + HCO3- [cytosol] + noradrenaline [extracellular] => GSH [extracellular] + HCO3- [extracellular] + noradrenaline [cytosol]
   Genes: SLCO1A2 and SLCO1B3
   Evidence: PMID 14579113 Closed in the default model.

336. MAR07637
   2 ATP [cytosol] + 2 H2O [cytosol] + 3 noradrenaline [cytosol] => 2 ADP [cytosol] + 2 H+ [cytosol] + 3 noradrenaline [extracellular] + 2 Pi [cytosol]
   Genes: SLC18A1 or SLC18A2 Closed in the default model.

337. MAR06242
   2 Na+ [extracellular] + noradrenaline [extracellular] => 2 Na+ [cytosol] + noradrenaline [cytosol]
   Genes: SLC6A2 or SLC6A3 Closed in the default model.

338. Secretion of Noradrenaline  via Secretory Vesicle (ATP Driven), EC 2.7.7.18
   ATP [cytosol] + H2O [cytosol] + noradrenaline [cytosol] => ADP [cytosol] + H+ [cytosol] + noradrenaline [extracellular] + Pi [cytosol]
   Genes: SLC18A1 or SLC18A2
   Evidence: PMID 12827358, 15383652 Closed in the default model.

339. MAR09615
   Na+ [extracellular] + noradrenaline [extracellular] => Na+ [cytosol] + noradrenaline [cytosol]
   Genes: SLC6A2 or SLC6A3 Closed in the default model.

340. MAR06530
   chloride [extracellular] + 2 sulfate [cytosol] => chloride [cytosol] + 2 sulfate [extracellular]
   Genes: SLC26A6

341. MAR07699
   2 Na+ [extracellular] + sulfate [extracellular] => 2 Na+ [cytosol] + sulfate [cytosol]
   Genes: SLC13A1 or SLC13A4 Closed in the default model.

342. MAR04863
   succinate [cytosol] + sulfate [mitochondria] <=> succinate [mitochondria] + sulfate [cytosol]
   Genes: SLC25A10
   Evidence: PMID 14598172, 10585886, 4424886, 4441366, 5099217, 8329439

343. MAR04864
   succinate [cytosol] + sulfite [mitochondria] <=> succinate [mitochondria] + sulfite [cytosol]
   Genes: SLC25A10
   Evidence: PMID 14598172, 10585886, 4424886, 4441366, 5099217, 8329439

344. MAR06294
   cis-aconitate [cytosol] + H+ [cytosol] + succinate [mitochondria] => cis-aconitate [mitochondria] + H+ [mitochondria] + succinate [cytosol]
   Genes: SLC25A1
   Evidence: PMID 14598172 Closed in the default model.

345. Mitochondrial Carrier (Mc) Tcdb:2.A.29.7.2
   cis-aconitate [mitochondria] + succinate [cytosol] => cis-aconitate [cytosol] + succinate [mitochondria]
   Genes: SLC25A1
   Evidence: PMID 14598172, 16919238, 17173541, 18406340, 8132483 Closed in the default model.

346. MAR06295
   cis-aconitate [cytosol] + H+ [cytosol] + malate [mitochondria] => cis-aconitate [mitochondria] + H+ [mitochondria] + malate [cytosol]
   Genes: SLC25A1
   Evidence: PMID 14598172 Closed in the default model.

347. Mitochondrial Carrier (Mc) Tcdb:2.A.29.7.2
   cis-aconitate [mitochondria] + malate [cytosol] => cis-aconitate [cytosol] + malate [mitochondria]
   Genes: SLC25A1
   Evidence: PMID 14598172, 16919238, 17173541, 18406340, 8132483 Closed in the default model.

348. MAR06296
   cis-aconitate [cytosol] + H+ [cytosol] + oxalate [mitochondria] => cis-aconitate [mitochondria] + H+ [mitochondria] + oxalate [cytosol]
   Genes: SLC25A1
   Evidence: PMID 14598172 Closed in the default model.

349. Mitochondrial Carrier (Mc) Tcdb:2.A.29.7.2
   cis-aconitate [mitochondria] + oxalate [cytosol] => cis-aconitate [cytosol] + oxalate [mitochondria]
   Genes: SLC25A1
   Evidence: PMID 14598172, 16919238, 17173541, 18406340, 8132483 Closed in the default model.

350. Transport of Cis-Aconitate, Extracellular
   cis-aconitate [cytosol] + 3 Na+ [cytosol] => 3 Na+ [extracellular] + cis-aconitate [extracellular] Closed in the default model.

351. MAR06531
   2 chloride [extracellular] + oxalate [cytosol] => 2 chloride [cytosol] + oxalate [extracellular]
   Genes: SLC26A6

352. MAR07902
   2 HCO3- [cytosol] + oxalate [extracellular] => 2 HCO3- [extracellular] + oxalate [cytosol]
   Genes: SLC26A3 or SLC26A1 or SLC26A2 Closed in the default model.

353. MAR08736
   oxalate [cytosol] + 2 sulfate [extracellular] => oxalate [extracellular] + 2 sulfate [cytosol]
   Genes: SLC26A6

354. MAR04867
   malate [cytosol] + sulfate [mitochondria] <=> malate [mitochondria] + sulfate [cytosol]
   Genes: SLC25A10
   Evidence: PMID 14598172, 10585886, 4424886, 4441366, 5099217, 8329439

355. MAR04868
   malate [cytosol] + sulfite [mitochondria] <=> malate [mitochondria] + sulfite [cytosol]
   Genes: SLC25A10
   Evidence: PMID 14598172, 10585886, 4424886, 4441366, 5099217, 8329439

356. MAR06522
   malate [cytosol] + thiosulfate [mitochondria] <=> malate [mitochondria] + thiosulfate [cytosol]
   Genes: SLC25A10

357. Transport of Methylmalonate, Antiport with Thio-Sulphate
   methylmalonate [cytosol] + thiosulfate [extracellular] <=> thiosulfate [cytosol] + methylmalonate [extracellular]
   Evidence: PMID 18213522

358. MAR03951
   Na+ [cytosol] + sulfite [cytosol] <=> Na+ [extracellular] + sulfite [extracellular]

359. Transport of Methylmalonate, Antiport with Sulphite
   methylmalonate [cytosol] + sulfite [extracellular] => sulfite [cytosol] + methylmalonate [extracellular]
   Evidence: PMID 18213522 Closed in the default model.

360. MAR04184, EC 1.8.2.1
   2 ferricytochrome C [mitochondria] + H2O [cytosol] + sulfite [cytosol] => 2 ferrocytochrome C [mitochondria] + 2 H+ [cytosol] + sulfate [cytosol]
   Genes: SUOX
   Evidence: PMID 17459792

361. MAR04871
   malonate [cytosol] + sulfate [mitochondria] <=> malonate [mitochondria] + sulfate [cytosol]
   Genes: SLC25A10
   Evidence: PMID 14598172, 10585886, 4424886, 4441366, 5099217, 8329439

362. MAR04872
   malonate [cytosol] + sulfite [mitochondria] <=> malonate [mitochondria] + sulfite [cytosol]
   Genes: SLC25A10
   Evidence: PMID 14598172, 10585886, 4424886, 4441366, 5099217, 8329439

363. MAR07770
   sulfate [cytosol] <=> sulfate [lysosome]

364. Active Transport, EC 4.1.3.6
   ATP [cytosol] + H2O [cytosol] + sulfate [cytosol] => ADP [cytosol] + H+ [cytosol] + Pi [cytosol] + sulfate [extracellular]
   Evidence: PMID 15297262 Closed in the default model.

365. MAR07700
   3 Na+ [extracellular] + sulfate [extracellular] => 3 Na+ [cytosol] + sulfate [cytosol]
   Genes: SLC13A1 Closed in the default model.

366. Transport of 5-Hydroxyindoleacetate
   sulfate [cytosol] + 5-hydroxyindoleacetate [extracellular] <=> 5-hydroxyindoleacetate [cytosol] + sulfate [extracellular]
   Genes: SLC4A1

367. MAR09590
   2 H+ [extracellular] + sulfate [extracellular] => 2 H+ [cytosol] + sulfate [cytosol]
   Genes: SLC26A1 or SLC26A2 Closed in the default model.

368. Transport of Quinolinic Acid
   sulfate [cytosol] + quinolinate [extracellular] <=> quinolinate [cytosol] + sulfate [extracellular]
   Genes: SLC22A6

369. Transport of Methylmalonate, Antiport with Sulphate
   methylmalonate [cytosol] + sulfate [extracellular] => sulfate [cytosol] + methylmalonate [extracellular]
   Evidence: PMID 18213522 Closed in the default model.

370. MAR06331
   oxalate [cytosol] + Pi [mitochondria] => oxalate [mitochondria] + Pi [cytosol]
   Genes: SLC25A10
   Evidence: PMID 14598172, 10585886, 4424886, 4441366, 5099217, 8329439

371. Mitochondrial Carrier (Mc) Tcdb:2.A.29.7.2
   isocitrate [mitochondria] + oxalate [cytosol] => isocitrate [cytosol] + oxalate [mitochondria]
   Genes: SLC25A1
   Evidence: PMID 14598172, 16919238, 17173541, 18406340, 8132483 Closed in the default model.

372. MAR04865
   malate [cytosol] + Pi [mitochondria] => malate [mitochondria] + Pi [cytosol]
   Genes: SLC25A10
   Evidence: PMID 14598172, 10585886, 4424886, 4441366, 5099217, 8329439

373. Transport of L-Malate
   malate [extracellular] <=> malate [cytosol]

374. MAR04862
   Pi [mitochondria] + succinate [cytosol] => Pi [cytosol] + succinate [mitochondria]
   Genes: SLC25A10
   Evidence: PMID 14598172, 10585886, 4424886, 4441366, 5099217, 8329439

375. MAR06987
   succinate [cytosol] <=> succinate [peroxisome]

376. Mitochondrial Carrier (Mc) Tcdb:2.A.29.7.2
   isocitrate [mitochondria] + succinate [cytosol] => isocitrate [cytosol] + succinate [mitochondria]
   Genes: SLC25A1
   Evidence: PMID 14598172, 16919238, 17173541, 18406340, 8132483 Closed in the default model.

377. Folate Transport by OATP
   folate [extracellular] + HCO3- [cytosol] => folate [cytosol] + HCO3- [extracellular]
   Genes: SLCO1A2 or SLCO1B1 Closed in the default model.

378. MAR07685
   hydroxide [extracellular] + THF [cytosol] <=> hydroxide [cytosol] + THF [extracellular]
   Genes: SLC19A1
   Evidence: PMID 9602167

379. MAR07686
   hydroxide [cytosol] + thiamin-P [extracellular] <=> hydroxide [extracellular] + thiamin-P [cytosol]
   Genes: SLC19A1
   Evidence: PMID 9602167

380. MAR07687
   3 hydroxide [extracellular] + thiamin-PPP [cytosol] => 3 hydroxide [cytosol] + thiamin-PPP [extracellular]
   Genes: SLC19A1
   Evidence: PMID 9602167

381. MAR08745
   hydroxide [cytosol] + thiamin-P [mitochondria] => hydroxide [mitochondria] + thiamin-P [cytosol] Closed in the default model.

382. Thiamine Monophosphate Transport in via Anion Antiport
   H2O [cytosol] + thiamin-P [extracellular] <=> H2O [extracellular] + thiamin-P [cytosol]
   Genes: SLC19A1
   Evidence: PMID 10542220, 14770311

383. Thiamine Monophosphate Transport, Mitochondrial
   H2O [mitochondria] + thiamin-P [cytosol] <=> H2O [cytosol] + thiamin-P [mitochondria]
   Evidence: PMID 12014993, 9755848

384. Hydroxyprogesterone Transport, Antiport
   20alpha-hydroxy-4-pregnen-3-one [extracellular] + hydroxide [cytosol] <=> 20alpha-hydroxy-4-pregnen-3-one [cytosol] + hydroxide [extracellular]
   Genes: SLC19A1
   Evidence: PMID 17687501

385. MAR07977
   20alpha-hydroxy-4-pregnen-3-one [cytosol] => 20alpha-hydroxy-4-pregnen-3-one [extracellular] Closed in the default model.

386. Hydroxyprogesterone Transport, Active
   20alpha-hydroxy-4-pregnen-3-one [extracellular] + ATP [cytosol] + H2O [cytosol] + Na+ [extracellular] => 20alpha-hydroxy-4-pregnen-3-one [cytosol] + ADP [cytosol] + H+ [cytosol] + Na+ [cytosol] + Pi [cytosol]
   Evidence: PMID 14980004 Closed in the default model.

387. Transport of Trans-4-Coumarate, Extracellular
   4-coumarate [cytosol] + hydroxide [extracellular] <=> hydroxide [cytosol] + 4-coumarate [extracellular]
   Genes: SLC22A11
   Evidence: PMID 21538853, 17229912

388. Transport by Rfc into Extracellular Space
   hydroxide [cytosol] + 5,10-methylene-THF [extracellular] <=> 5,10-methylene-THF [cytosol] + hydroxide [extracellular]
   Genes: SLC19A1
   Evidence: PMID 12852262

389. MAR03950
   5,10-methylene-THF [cytosol] => 5,10-methylene-THF [mitochondria] Closed in the default model.

390. Transport by ABCa11 into Extracellular Space
   5,10-methylene-THF [cytosol] + ATP [cytosol] + H2O [cytosol] => ADP [cytosol] + H+ [cytosol] + Pi [cytosol] + 5,10-methylene-THF [extracellular]
   Genes: ABCB4 or ABCC2 or ABCC1 or ABCC5 or ABCG2 or ABCC11 or ABCC4
   Evidence: PMID 21568705 Closed in the default model.

391. Transport by Pcet into Extracellular Space
   H+ [extracellular] + 5,10-methylene-THF [extracellular] => 5,10-methylene-THF [cytosol] + H+ [cytosol]
   Genes: SLC46A1
   Evidence: PMID 24653705, 23609145

392. Transport by Folr into Extracellular Space, EC 3.6.3.44
   5,10-methylene-THF [extracellular] => 5,10-methylene-THF [cytosol]
   Genes: FOLR1 or FOLR3 or FOLR2
   Evidence: PMID 21568705 Closed in the default model.

393. Tetrahydrofolate Transport via Anion Antiport
   H2O [cytosol] + THF [extracellular] <=> H2O [extracellular] + THF [cytosol]
   Genes: SLC19A1
   Evidence: PMID 11375437, 14770311

394. MAR03952
   THF [cytosol] <=> THF [mitochondria]

395. MAR08134
   THF [cytosol] <=> THF [lysosome]

396. MAR06524
   chloride [extracellular] + Na+ [extracellular] => chloride [cytosol] + Na+ [cytosol]
   Genes: SLC12A3 Closed in the default model.

397. MAR06525
   chloride [extracellular] + HCO3- [cytosol] => chloride [cytosol] + HCO3- [extracellular]
   Genes: SLC4A1 or CELSR3 or SLC26A4 or SLC26A3 or SLC4A9 or SLC4A3 or SLC4A2 Closed in the default model.

398. MAR06526
   2 chloride [extracellular] + Na+ [extracellular] + NH4+ [extracellular] => 2 chloride [cytosol] + Na+ [cytosol] + NH4+ [cytosol]
   Genes: SLC12A2 or SLC12A1

399. MAR06527
   chloride [extracellular] + NH4+ [extracellular] => chloride [cytosol] + NH4+ [cytosol]
   Genes: SLC12A7 or SLC12A4 or SLC12A6

400. MAR06529
   chloride [extracellular] + 2 formate [cytosol] => chloride [cytosol] + 2 formate [extracellular]
   Genes: SLC26A4 Closed in the default model.

401. MAR06038
   formate [extracellular] + L-lactate [cytosol] => formate [cytosol] + L-lactate [extracellular]
   Genes: SLC16A8 or SLC16A6 or SLC16A7 or SLC16A3 or SLC16A1 or SLC16A4 or SLC16A5
   Evidence: PMID 12739169 Closed in the default model.

402. MAR06040
   formate [cytosol] + retinoate [extracellular] => formate [extracellular] + retinoate [cytosol]
   Genes: SLC16A8 or SLC16A6 or SLC16A7 or SLC16A3 or SLC16A1 or SLC16A4 or SLC16A5
   Evidence: PMID 12739169 Closed in the default model.

403. MAR06041
   (R)-3-hydroxybutanoate [cytosol] + formate [extracellular] => (R)-3-hydroxybutanoate [extracellular] + formate [cytosol]
   Genes: SLC16A8 or SLC16A6 or SLC16A7 or SLC16A3 or SLC16A1 or SLC16A4 or SLC16A5
   Evidence: PMID 12739169 Closed in the default model.

404. MAR08670
   2 chloride [extracellular] + formate [cytosol] => 2 chloride [cytosol] + formate [extracellular]
   Genes: SLC26A6

405. MAR04944
   formate [cytosol] <=> formate [mitochondria]
   Genes: SLC19A1
   Evidence: PMID 11300510, 16171773, 18288723, 3768436, 911815

406. MAR08871
   formate [cytosol] <=> formate [nucleus]

407. MAR04942
   formate [cytosol] <=> formate [endoplasmic reticulum]
   Genes: SLC19A1
   Evidence: PMID 11300510, 16171773, 18288723, 3768436, 911815

408. MAR06035
   acetate [cytosol] + retinoate [extracellular] <=> acetate [extracellular] + retinoate [cytosol]
   Genes: SLC16A8 or SLC16A6 or SLC16A7 or SLC16A3 or SLC16A1 or SLC16A4 or SLC16A5
   Evidence: PMID 12739169

409. MAR06033
   acetate [extracellular] + L-lactate [cytosol] => acetate [cytosol] + L-lactate [extracellular]
   Genes: SLC16A8 or SLC16A6 or SLC16A7 or SLC16A3 or SLC16A1 or SLC16A4 or SLC16A5
   Evidence: PMID 12739169 Closed in the default model.

410. MAR06032
   acetate [cytosol] + propanoate [extracellular] => acetate [extracellular] + propanoate [cytosol]
   Genes: SLC16A8 or SLC16A6 or SLC16A7 or SLC16A3 or SLC16A1 or SLC16A4 or SLC16A5
   Evidence: PMID 12739169 Closed in the default model.

411. MAR06036
   (R)-3-hydroxybutanoate [cytosol] + acetate [extracellular] => (R)-3-hydroxybutanoate [extracellular] + acetate [cytosol]
   Genes: SLC16A8 or SLC16A6 or SLC16A7 or SLC16A3 or SLC16A1 or SLC16A4 or SLC16A5
   Evidence: PMID 12739169 Closed in the default model.

412. MAR06034
   acetate [cytosol] + butyrate [extracellular] => acetate [extracellular] + butyrate [cytosol]
   Genes: SLC16A8 or SLC16A6 or SLC16A7 or SLC16A3 or SLC16A1 or SLC16A4 or SLC16A5
   Evidence: PMID 12739169 Closed in the default model.

413. MAR06051
   butyrate [cytosol] + retinoate [extracellular] => butyrate [extracellular] + retinoate [cytosol]
   Genes: SLC16A8 or SLC16A6 or SLC16A7 or SLC16A3 or SLC16A1 or SLC16A4 or SLC16A5
   Evidence: PMID 12739169 Closed in the default model.

414. MAR06048
   butyrate [extracellular] + L-lactate [cytosol] => butyrate [cytosol] + L-lactate [extracellular]
   Genes: SLC16A8 or SLC16A6 or SLC16A7 or SLC16A3 or SLC16A1 or SLC16A4 or SLC16A5
   Evidence: PMID 12739169 Closed in the default model.

415. Butyrate Mitochondrial Transport via Proton Symport, Reversible
   butyrate [cytosol] + H+ [cytosol] <=> H+ [mitochondria] + butyrate [mitochondria]
   Genes: SLC16A1

416. Butyrate Transport via Proton Symport, Reversible
   butyrate [extracellular] + H+ [extracellular] <=> butyrate [cytosol] + H+ [cytosol]
   Genes: SLC16A1
   Evidence: PMID 10510291, 11827462, 12739169, 7835905, 8476015, 9508842, 9649795, 9824713

417. MAR05998
   H+ [extracellular] + L-lactate [extracellular] => H+ [cytosol] + L-lactate [cytosol]
   Genes: SLC16A8 or SLC16A6 or SLC16A7 or SLC16A3 or SLC16A1 or SLC16A4 or SLC16A5
   Evidence: PMID 12739169, 18305372 Closed in the default model.

418. MAR06018
   L-lactate [cytosol] + pyruvate [extracellular] => L-lactate [extracellular] + pyruvate [cytosol]
   Genes: SLC16A8 or SLC16A6 or SLC16A7 or SLC16A3 or SLC16A1 or SLC16A4 or SLC16A5
   Evidence: PMID 12739169 Closed in the default model.

419. MAR06011
   2-hydroxybutyrate [cytosol] + L-lactate [extracellular] => 2-hydroxybutyrate [extracellular] + L-lactate [cytosol]
   Genes: SLC16A8 or SLC16A6 or SLC16A7 or SLC16A3 or SLC16A1 or SLC16A4 or SLC16A5
   Evidence: PMID 12739169 Closed in the default model.

420. MAR06042
   L-lactate [cytosol] + propanoate [extracellular] => L-lactate [extracellular] + propanoate [cytosol]
   Genes: SLC16A8 or SLC16A6 or SLC16A7 or SLC16A3 or SLC16A1 or SLC16A4 or SLC16A5
   Evidence: PMID 12739169 Closed in the default model.

421. MAR06050
   (R)-3-hydroxybutanoate [cytosol] + L-lactate [extracellular] => (R)-3-hydroxybutanoate [extracellular] + L-lactate [cytosol]
   Genes: SLC16A8 or SLC16A6 or SLC16A7 or SLC16A3 or SLC16A1 or SLC16A4 or SLC16A5
   Evidence: PMID 12739169 Closed in the default model.

422. MAR06049
   L-lactate [cytosol] + retinoate [extracellular] => L-lactate [extracellular] + retinoate [cytosol]
   Genes: SLC16A8 or SLC16A6 or SLC16A7 or SLC16A3 or SLC16A1 or SLC16A4 or SLC16A5
   Evidence: PMID 12739169 Closed in the default model.

423. MAR08515
   L-lactate [extracellular] + Na+ [extracellular] => L-lactate [cytosol] + Na+ [cytosol]
   Genes: SLC5A8 Closed in the default model.

424. MAR09622
   L-lactate [cytosol] + urate [extracellular] => L-lactate [extracellular] + urate [cytosol]
   Genes: SLC22A12 Closed in the default model.

425. Transport of 15-Keto-Prostaglandin F2A, Lactate Antiport, EC 3.1.1.4
   L-lactate [extracellular] + 15-Keto-Prostaglandin F2A [cytosol] <=> L-lactate [cytosol] + 15-Keto-Prostaglandin F2A [extracellular]
   Evidence: PMID 11997326

426. MAR05411
   H+ [cytosol] + L-lactate [cytosol] <=> H+ [mitochondria] + L-lactate [mitochondria]
   Genes: SLC16A1
   Evidence: PMID 12811560, 18305372

427. MAR03007
   H+ [cytosol] + L-lactate [cytosol] <=> H+ [peroxisome] + L-lactate [peroxisome]
   Genes: SLC16A1
   Evidence: PMID 12739169, 18305372

428. Lactate Transport
   L-lactate [peroxisome] => L-lactate [cytosol]
   Evidence: PMID 17173541 Closed in the default model.

429. Transport of L-Lactate via Diffusion, Mitochondrial, EC 2.3.1.21
   L-lactate [cytosol] => L-lactate [mitochondria]
   Genes: AQP9
   Evidence: PMID 12096044, 16126913, 9733774 Closed in the default model.

430. Transport of Prostaglandin A2, Lactate Antiport
   L-lactate [extracellular] + prostaglandin A2 [cytosol] <=> L-lactate [cytosol] + prostaglandin A2 [extracellular]
   Evidence: PMID 11997326

431. Transport of Prostaglandin J2, Lactate Antiport
   L-lactate [extracellular] + prostaglandin J2 [cytosol] <=> L-lactate [cytosol] + prostaglandin J2 [extracellular]
   Evidence: PMID 11997326

432. Transport of Prostaglandin E3, Lactate Antiport
   L-lactate [extracellular] + prostaglandin E3 [cytosol] <=> L-lactate [cytosol] + prostaglandin E3 [extracellular]
   Evidence: PMID 11997326

433. Transport of 6-Oxo-Prostaglandin F1Alpha, Lactate Antiport
   6-oxo-prostaglandin F1alpha [cytosol] + L-lactate [extracellular] <=> L-lactate [cytosol] + 6-oxo-prostaglandin F1alpha [extracellular]
   Evidence: PMID 11997326

434. Transport of 15-Deoxy-Pgd2, Antiport with Lactate
   15-deoxy-PGD2 [cytosol] + L-lactate [extracellular] <=> L-lactate [cytosol] + 15-deoxy-PGD2 [extracellular]
   Evidence: PMID 11997326

435. MAR06193
   glutathionyl-leukotriene C4 [cytosol] + HCO3- [cytosol] + prostaglandin E3 [extracellular] => glutathionyl-leukotriene C4 [extracellular] + HCO3- [extracellular] + prostaglandin E3 [cytosol]
   Genes: SLCO1B1
   Evidence: PMID 14579113, 11076396 Closed in the default model.

436. MAR06269
   prostaglandin E3 [cytosol] => prostaglandin E3 [extracellular]
   Evidence: PMID 12883891, 12856180, 11023036, 1554704, 18021224, 4553030, 793184, 8725559, 8781017, 12739169 Closed in the default model.

437. MAR06194
   HCO3- [cytosol] + prostaglandin E3 [extracellular] + S-glutathionyl-2-4-dinitrobenzene [cytosol] => HCO3- [extracellular] + prostaglandin E3 [cytosol] + S-glutathionyl-2-4-dinitrobenzene [extracellular]
   Genes: SLCO1B1
   Evidence: PMID 14579113, 11076396 Closed in the default model.

438. Transport of Prostaglandin E3, Intracellular
   prostaglandin E3 [nucleus] <=> prostaglandin E3 [cytosol]

439. MAR06195
   HCO3- [cytosol] + prostaglandin E3 [extracellular] + S-glutathionyl-ethacrynic acid [cytosol] => HCO3- [extracellular] + prostaglandin E3 [cytosol] + S-glutathionyl-ethacrynic acid [extracellular]
   Genes: SLCO1B1
   Evidence: PMID 14579113, 11076396 Closed in the default model.

440. MAR06234
   GSH [cytosol] + HCO3- [cytosol] + prostaglandin E3 [extracellular] => GSH [extracellular] + HCO3- [extracellular] + prostaglandin E3 [cytosol]
   Genes: SLCO2A1
   Evidence: PMID 11076394, 11076396, 14579113 Closed in the default model.

441. MAR06166
   glutathionyl-leukotriene C4 [cytosol] + HCO3- [cytosol] + prostaglandin A2 [extracellular] => glutathionyl-leukotriene C4 [extracellular] + HCO3- [extracellular] + prostaglandin A2 [cytosol]
   Genes: SLCO1B1
   Evidence: PMID 14579113, 11076396 Closed in the default model.

442. MAR06260
   prostaglandin A2 [cytosol] => prostaglandin A2 [extracellular]
   Evidence: PMID 12883891, 12856180, 11023036, 1554704, 18021224, 4553030, 793184, 8725559, 8781017, 12739169 Closed in the default model.

443. MAR06167
   HCO3- [cytosol] + prostaglandin A2 [extracellular] + S-glutathionyl-2-4-dinitrobenzene [cytosol] => HCO3- [extracellular] + prostaglandin A2 [cytosol] + S-glutathionyl-2-4-dinitrobenzene [extracellular]
   Genes: SLCO1B1
   Evidence: PMID 14579113, 11076396 Closed in the default model.

444. MAR06168
   HCO3- [cytosol] + prostaglandin A2 [extracellular] + S-glutathionyl-ethacrynic acid [cytosol] => HCO3- [extracellular] + prostaglandin A2 [cytosol] + S-glutathionyl-ethacrynic acid [extracellular]
   Genes: SLCO1B1
   Evidence: PMID 14579113, 11076396 Closed in the default model.

445. MAR06225
   GSH [cytosol] + HCO3- [cytosol] + prostaglandin A2 [extracellular] => GSH [extracellular] + HCO3- [extracellular] + prostaglandin A2 [cytosol]
   Genes: SLCO2A1
   Evidence: PMID 11076394, 11076396, 14579113 Closed in the default model.

446. MAR05446
   ATP [cytosol] + H2O [cytosol] + urate [cytosol] => ADP [cytosol] + H+ [cytosol] + Pi [cytosol] + urate [extracellular]
   Genes: ABCC4
   Evidence: PMID 16586096

447. MAR09198
   urate [extracellular] => urate [cytosol]
   Genes: SLC2A9

448. MAR08721
   retinoate [cytosol] => retinoate [extracellular] Closed in the default model.

449. MAR06013
   2-hydroxybutyrate [cytosol] + retinoate [extracellular] => 2-hydroxybutyrate [extracellular] + retinoate [cytosol]
   Genes: SLC16A8 or SLC16A6 or SLC16A7 or SLC16A3 or SLC16A1 or SLC16A4 or SLC16A5
   Evidence: PMID 12739169 Closed in the default model.

450. MAR08722
   retinoate [cytosol] => retinoate [endoplasmic reticulum]

451. MAR06044
   propanoate [cytosol] + retinoate [extracellular] => propanoate [extracellular] + retinoate [cytosol]
   Genes: SLC16A8 or SLC16A6 or SLC16A7 or SLC16A3 or SLC16A1 or SLC16A4 or SLC16A5
   Evidence: PMID 12739169 Closed in the default model.

452. MAR06010
   2-hydroxybutyrate [cytosol] + propanoate [extracellular] => 2-hydroxybutyrate [extracellular] + propanoate [cytosol]
   Genes: SLC16A8 or SLC16A6 or SLC16A7 or SLC16A3 or SLC16A1 or SLC16A4 or SLC16A5
   Evidence: PMID 12739169 Closed in the default model.

453. Propionate Transport, Diffusion
   propanoate [cytosol] => propanoate [mitochondria]
   Evidence: PMID 8135845 Closed in the default model.

454. MAR06045
   (R)-3-hydroxybutanoate [cytosol] + propanoate [extracellular] => (R)-3-hydroxybutanoate [extracellular] + propanoate [cytosol]
   Genes: SLC16A8 or SLC16A6 or SLC16A7 or SLC16A3 or SLC16A1 or SLC16A4 or SLC16A5
   Evidence: PMID 12739169 Closed in the default model.

455. Propionate Transport, Diffusion
   propanoate [extracellular] => propanoate [cytosol]
   Evidence: PMID 8135845 Closed in the default model.

456. Propionate Transport by Smct1
   Na+ [extracellular] + propanoate [extracellular] => Na+ [cytosol] + propanoate [cytosol]
   Genes: SLC5A8 Closed in the default model.

457. MAR06053
   (R)-3-hydroxybutanoate [cytosol] + retinoate [extracellular] => (R)-3-hydroxybutanoate [extracellular] + retinoate [cytosol]
   Genes: SLC16A8 or SLC16A6 or SLC16A7 or SLC16A3 or SLC16A1 or SLC16A4 or SLC16A5
   Evidence: PMID 12739169 Closed in the default model.

458. MAR06052
   (R)-3-hydroxybutanoate [cytosol] + butyrate [extracellular] => (R)-3-hydroxybutanoate [extracellular] + butyrate [cytosol]
   Genes: SLC16A8 or SLC16A6 or SLC16A7 or SLC16A3 or SLC16A1 or SLC16A4 or SLC16A5
   Evidence: PMID 12739169 Closed in the default model.

459. Butyrate Transport by Smct1
   butyrate [extracellular] + Na+ [extracellular] => butyrate [cytosol] + Na+ [cytosol]
   Genes: SLC5A8 Closed in the default model.

460. MAR05292
   acetate [cytosol] => acetate [mitochondria]
   Genes: SLC16A12 or SLC16A9 or SLC16A13
   Evidence: PMID 11004451, 911815 Closed in the default model.

461. Acetate Mitochondrial Transport via Proton Symport, EC 2.1.1.4
   acetate [cytosol] + H+ [cytosol] <=> acetate [mitochondria] + H+ [mitochondria]
   Evidence: PMID 10198029, 15755952

462. MAR09679
   acetate [peroxisome] <=> acetate [cytosol]

463. MAR08496
   acetate [cytosol] <=> acetate [Golgi apparatus]
   Genes: SLC16A12 or SLC16A9 or SLC16A13

464. MAR06532
   2 chloride [extracellular] + HCO3- [cytosol] => 2 chloride [cytosol] + HCO3- [extracellular]
   Genes: SLC4A8 or SLC4A10 or SLC26A6 Closed in the default model.

465. MAR06534
   chloride [extracellular] + 2 HCO3- [cytosol] => chloride [cytosol] + 2 HCO3- [extracellular]
   Genes: SLC26A8 or SLC26A7 or SLC26A2 or SLC26A9 Closed in the default model.

466. MAR08671
   chloride [extracellular] + 2 iodide [cytosol] => chloride [cytosol] + 2 iodide [extracellular]
   Genes: SLC26A4

467. MAR06989
   iodide [extracellular] + Na+ [extracellular] => iodide [cytosol] + Na+ [cytosol]
   Genes: SLC5A5

468. MAR07739
   iodide [cytosol] => iodide [extracellular]
   Genes: SLC5A8 Closed in the default model.

469. MAR08924
   iodide [extracellular] + 2 Na+ [extracellular] => iodide [cytosol] + 2 Na+ [cytosol]
   Genes: SLC5A5

470. MAR06990
   iodide [cytosol] <=> iodide [endoplasmic reticulum]

471. MAR09591
   alanine [extracellular] + chloride [extracellular] + 2 Na+ [extracellular] => alanine [cytosol] + chloride [cytosol] + 2 Na+ [cytosol]
   Genes: SLC6A9 or SLC6A14 Closed in the default model.

472. MAR05458
   alanine [cytosol] + glycine [extracellular] <=> alanine [extracellular] + glycine [cytosol]
   Genes: SLC7A5 or SLC7A10 or SLC3A2
   Evidence: PMID 14770309, 14770310

473. MAR05077
   alanine [extracellular] => alanine [cytosol]
   Genes: (SLC7A8 and SLC3A2) or SLC7A2 or SLC7A5 or SLC36A1 or SLC7A10 or SLC7A1 or SLC43A1 or SLC7A7 or SLC7A3 or SLC43A2
   Evidence: PMID 12930836, 16288981, 911815, 10049700, 10574970, 11389679, 11557028, 11564694, 12824232, 14574404 Closed in the default model.

474. MAR05473
   alanine [cytosol] + glutamine [extracellular] <=> alanine [extracellular] + glutamine [cytosol]
   Genes: SLC7A5 or SLC7A10 or SLC3A2
   Evidence: PMID 14770309, 14770310

475. MAR05305
   alanine [extracellular] + Na+ [extracellular] => alanine [cytosol] + Na+ [cytosol]
   Genes: SLC7A2 or SLC6A15 or SLC1A5 or SLC38A1 or SLC1A4 or SLC38A2 or SLC38A4 or SLC7A1 or SLC7A3 or SLC6A19 or SLC6A14
   Evidence: PMID 12845534, 10823827, 11452978, 15632147 Closed in the default model.

476. MAR05474
   alanine [cytosol] + serine [extracellular] <=> alanine [extracellular] + serine [cytosol]
   Genes: SLC7A5
   Evidence: PMID 14770309, 14770310

477. MAR05307
   alanine [extracellular] + H+ [cytosol] + 2 Na+ [extracellular] => alanine [cytosol] + H+ [extracellular] + 2 Na+ [cytosol]
   Genes: SLC38A5 or SLC38A3 Closed in the default model.

478. MAR05475
   alanine [cytosol] + methionine [extracellular] <=> alanine [extracellular] + methionine [cytosol]
   Genes: SLC7A5
   Evidence: PMID 14770309, 14770310

479. MAR05476
   alanine [cytosol] + tryptophan [extracellular] <=> alanine [extracellular] + tryptophan [cytosol]
   Genes: SLC7A5
   Evidence: PMID 14770309, 14770310

480. MAR05477
   alanine [cytosol] + phenylalanine [extracellular] <=> alanine [extracellular] + phenylalanine [cytosol]
   Genes: SLC7A5
   Evidence: PMID 14770309, 14770310

481. MAR05478
   alanine [cytosol] + tyrosine [extracellular] <=> alanine [extracellular] + tyrosine [cytosol]
   Genes: SLC7A5
   Evidence: PMID 14770309, 14770310

482. MAR05479
   alanine [cytosol] + cysteine [extracellular] <=> alanine [extracellular] + cysteine [cytosol]
   Genes: SLC7A5
   Evidence: PMID 14770309, 14770310

483. MAR05480
   alanine [cytosol] + leucine [extracellular] <=> alanine [extracellular] + leucine [cytosol]
   Genes: SLC7A5
   Evidence: PMID 14770309, 14770310

484. MAR05481
   alanine [cytosol] + proline [extracellular] <=> alanine [extracellular] + proline [cytosol]
   Genes: SLC7A5
   Evidence: PMID 14770309, 14770310

485. MAR05482
   alanine [cytosol] + asparagine [extracellular] <=> alanine [extracellular] + asparagine [cytosol]
   Genes: SLC7A5
   Evidence: PMID 14770309, 14770310

486. MAR05483
   alanine [cytosol] + valine [extracellular] <=> alanine [extracellular] + valine [cytosol]
   Genes: SLC7A5
   Evidence: PMID 14770309, 14770310

487. MAR05484
   alanine [cytosol] + threonine [extracellular] <=> alanine [extracellular] + threonine [cytosol]
   Genes: SLC7A5
   Evidence: PMID 14770309, 14770310

488. MAR05485
   alanine [cytosol] + homoserine [extracellular] <=> alanine [extracellular] + homoserine [cytosol]
   Genes: SLC7A5
   Evidence: PMID 14770309, 14770310

489. MAR05486
   alanine [cytosol] + isoleucine [extracellular] <=> alanine [extracellular] + isoleucine [cytosol]
   Genes: SLC7A5
   Evidence: PMID 14770309, 14770310

490. MAR05602
   alanine [extracellular] + glycine [cytosol] + Na+ [extracellular] => alanine [cytosol] + glycine [extracellular] + Na+ [cytosol]
   Genes: SLC7A6 or SLC7A5
   Evidence: PMID 14770309, 14770310

491. MAR05587
   alanine [cytosol] + glycine [extracellular] + Na+ [extracellular] => alanine [extracellular] + glycine [cytosol] + Na+ [cytosol]
   Genes: SLC7A6 or SLC7A5
   Evidence: PMID 14770309, 14770310

492. MAR05603
   alanine [extracellular] + glutamine [cytosol] + Na+ [extracellular] => alanine [cytosol] + glutamine [extracellular] + Na+ [cytosol]
   Genes: SLC7A6 or SLC1A5
   Evidence: PMID 14770309, 14770310

493. MAR05618
   alanine [cytosol] + glutamine [extracellular] + Na+ [extracellular] => alanine [extracellular] + glutamine [cytosol] + Na+ [cytosol]
   Genes: SLC7A6 or SLC1A5
   Evidence: PMID 14770309, 14770310

494. MAR05604
   alanine [extracellular] + Na+ [extracellular] + serine [cytosol] => alanine [cytosol] + Na+ [cytosol] + serine [extracellular]
   Genes: SLC7A6 or SLC1A5 or SLC1A4
   Evidence: PMID 14770309, 14770310

495. MAR05633
   alanine [cytosol] + Na+ [extracellular] + serine [extracellular] => alanine [extracellular] + Na+ [cytosol] + serine [cytosol]
   Genes: SLC7A6 or SLC1A5 or SLC1A4
   Evidence: PMID 14770309, 14770310

496. MAR05605
   alanine [extracellular] + methionine [cytosol] + Na+ [extracellular] => alanine [cytosol] + methionine [extracellular] + Na+ [cytosol]
   Genes: SLC7A6 or SLC7A5
   Evidence: PMID 14770309, 14770310

497. MAR05648
   alanine [cytosol] + methionine [extracellular] + Na+ [extracellular] => alanine [extracellular] + methionine [cytosol] + Na+ [cytosol]
   Genes: SLC7A6 or SLC7A5
   Evidence: PMID 14770309, 14770310

498. MAR05606
   alanine [extracellular] + Na+ [extracellular] + tryptophan [cytosol] => alanine [cytosol] + Na+ [cytosol] + tryptophan [extracellular]
   Genes: SLC7A6 or SLC7A5
   Evidence: PMID 14770309, 14770310

499. MAR05663
   alanine [cytosol] + Na+ [extracellular] + tryptophan [extracellular] => alanine [extracellular] + Na+ [cytosol] + tryptophan [cytosol]
   Genes: SLC7A6 or SLC7A5
   Evidence: PMID 14770309, 14770310

500. MAR05607
   alanine [extracellular] + Na+ [extracellular] + phenylalanine [cytosol] => alanine [cytosol] + Na+ [cytosol] + phenylalanine [extracellular]
   Genes: SLC7A6 or SLC7A5
   Evidence: PMID 14770309, 14770310

501. MAR05678
   alanine [cytosol] + Na+ [extracellular] + phenylalanine [extracellular] => alanine [extracellular] + Na+ [cytosol] + phenylalanine [cytosol]
   Genes: SLC7A6
   Evidence: PMID 14770309, 14770310

502. MAR05608
   alanine [extracellular] + Na+ [extracellular] + tyrosine [cytosol] => alanine [cytosol] + Na+ [cytosol] + tyrosine [extracellular]
   Genes: SLC7A6 or SLC7A5
   Evidence: PMID 14770309, 14770310

503. MAR05693
   alanine [cytosol] + Na+ [extracellular] + tyrosine [extracellular] => alanine [extracellular] + Na+ [cytosol] + tyrosine [cytosol]
   Genes: SLC7A6
   Evidence: PMID 14770309, 14770310

504. MAR05609
   alanine [extracellular] + cysteine [cytosol] + Na+ [extracellular] => alanine [cytosol] + cysteine [extracellular] + Na+ [cytosol]
   Genes: SLC7A6 or SLC1A5 or SLC1A4
   Evidence: PMID 14770309, 14770310

505. MAR05708
   alanine [cytosol] + cysteine [extracellular] + Na+ [extracellular] => alanine [extracellular] + cysteine [cytosol] + Na+ [cytosol]
   Genes: SLC7A6 or SLC1A5 or SLC1A4
   Evidence: PMID 14770309, 14770310

506. MAR05610
   alanine [extracellular] + leucine [cytosol] + Na+ [extracellular] => alanine [cytosol] + leucine [extracellular] + Na+ [cytosol]
   Genes: SLC7A6 or SLC7A5
   Evidence: PMID 14770309, 14770310

507. MAR05723
   alanine [cytosol] + leucine [extracellular] + Na+ [extracellular] => alanine [extracellular] + leucine [cytosol] + Na+ [cytosol]
   Genes: SLC7A6
   Evidence: PMID 14770309, 14770310

508. MAR05611
   alanine [extracellular] + Na+ [extracellular] + proline [cytosol] => alanine [cytosol] + Na+ [cytosol] + proline [extracellular]
   Genes: SLC7A6 or SLC7A5
   Evidence: PMID 14770309, 14770310

509. MAR05738
   alanine [cytosol] + Na+ [extracellular] + proline [extracellular] => alanine [extracellular] + Na+ [cytosol] + proline [cytosol]
   Genes: SLC7A6
   Evidence: PMID 14770309, 14770310

510. MAR05612
   alanine [extracellular] + asparagine [cytosol] + Na+ [extracellular] => alanine [cytosol] + asparagine [extracellular] + Na+ [cytosol]
   Genes: SLC7A6 or SLC1A5
   Evidence: PMID 14770309, 14770310

511. MAR05753
   alanine [cytosol] + asparagine [extracellular] + Na+ [extracellular] => alanine [extracellular] + asparagine [cytosol] + Na+ [cytosol]
   Genes: SLC7A6 or SLC1A5
   Evidence: PMID 14770309, 14770310